A KEGG organism pathway
Organism: Arthrobacter koreensis (Prokaryotes > Bacteria > Actinomycetota > Arthrobacter)
Projected from a reference pathway through KEGG orthologs, so not all of it need apply to this organism.
Only part of this genome's gene assignments is listed here. (part 2 of 5)

Reaction sequence 17
(3) Dihydrolipoylprotein <=> Lipoylprotein. Dihydrolipoylprotein + NAD+ <=> Lipoylprotein + NADH + H+ (R03815, EC 1.8.1.4). Catalysed by dihydrolipoyl dehydrogenase: lpdA (N9A08_06840), lpdA (N9A08_07765).
(4) From the substrate of step 2: Glycine + Tetrahydrofolate <=> Ammonia + 5,10-Methylenetetrahydrofolate. Glycine + Tetrahydrofolate + NAD+ <=> 5,10-Methylenetetrahydrofolate + Ammonia + CO2 + NADH + H+ (R01221, EC 1.4.1.27). Catalysed by glycine cleavage system P protein (glycine dehydrogenase): gcvP; dihydrolipoyl dehydrogenase: lpdA; glycine cleavage system T protein (aminomethyltransferase): gcvT; glycine cleavage system H protein: gcvH (N9A08_15545).

Reaction sequence 18
(1) 3-Methyl-2-oxobutanoic acid + Acetyl-CoA <=> alpha-Isopropylmalate. alpha-Isopropylmalate + CoA <=> Acetyl-CoA + 3-Methyl-2-oxobutanoic acid + H2O (R01213, EC 2.3.3.13). Catalysed by 2-isopropylmalate synthase: leuA (N9A08_08595).
(2) alpha-Isopropylmalate => (2R,3S)-3-Isopropylmalate. alpha-Isopropylmalate <=> 2-Isopropylmaleate + H2O (R03968, EC 4.2.1.33). Catalysed by 3-isopropylmalate/(R)-2-methylmalate dehydratase large subunit: leuC (N9A08_10175); 3-isopropylmalate/(R)-2-methylmalate dehydratase small subunit: leuD (N9A08_10170). Then: (2R,3S)-3-Isopropylmalate <=> 2-Isopropylmaleate + H2O (R04001, EC 4.2.1.33). Catalysed by 3-isopropylmalate/(R)-2-methylmalate dehydratase large subunit: leuC; 3-isopropylmalate/(R)-2-methylmalate dehydratase small subunit: leuD.
(3) (2R,3S)-3-Isopropylmalate <=> 4-Methyl-2-oxopentanoate. (2R,3S)-3-Isopropylmalate + NAD+ <=> (2S)-2-Isopropyl-3-oxosuccinate + NADH + H+ (R04426, EC 1.1.1.85). Catalysed by 3-isopropylmalate dehydrogenase: N9A08_10260. Then: 4-Methyl-2-oxopentanoate + CO2 <=> (2S)-2-Isopropyl-3-oxosuccinate (R01652). Non-enzymatic.

Reaction sequence 19
(1) Octanoyl-[acp] <=> [Lipoyl-carrier protein E2]-N6-octanoyl-L-lysine. Octanoyl-[acp] + Lipoyl-carrier protein E2 <=> [Lipoyl-carrier protein E2]-N6-octanoyl-L-lysine + Acyl-carrier protein (R12427, EC 2.3.1.181). Catalysed by lipoyl(octanoyl) transferase: lipB (N9A08_06795).
(2) [Lipoyl-carrier protein E2]-N6-octanoyl-L-lysine <=> Enzyme N6-(dihydrolipoyl)lysine. [Lipoyl-carrier protein E2]-N6-octanoyl-L-lysine + [Fe-S] cluster scaffold protein carrying a [4Fe-4S]2+ cluster + 2 S-Adenosyl-L-methionine + 2 Reduced [2Fe-2S] ferredoxin + 8 H+ <=> Enzyme N6-(dihydrolipoyl)lysine + [Fe-S] cluster scaffold protein + 2 Hydrogen sulfide + 4 Fe2+ + 2 L-Methionine + 2 5'-Deoxyadenosine + 2 Oxidized [2Fe-2S] ferredoxin (R12423, EC 2.8.1.8). Catalysed by lipoyl synthase: lipA (N9A08_06790).
(3) From the substrate of step 1: Octanoyl-[acp] <=> [Glycine cleavage system H]-N6-octanoyl-L-lysine. Octanoyl-[acp] + Glycine cleavage system H <=> [Glycine cleavage system H]-N6-octanoyl-L-lysine + Acyl-carrier protein (R12428, EC 2.3.1.181). Catalysed by lipoyl(octanoyl) transferase: lipB.
(4) [Glycine cleavage system H]-N6-octanoyl-L-lysine <=> Dihydrolipoylprotein. [Glycine cleavage system H]-N6-octanoyl-L-lysine + [Fe-S] cluster scaffold protein carrying a [4Fe-4S]2+ cluster + 2 S-Adenosyl-L-methionine + 2 Reduced [2Fe-2S] ferredoxin + 8 H+ <=> Dihydrolipoylprotein + [Fe-S] cluster scaffold protein + 2 Hydrogen sulfide + 4 Fe2+ + 2 L-Methionine + 2 5'-Deoxyadenosine + 2 Oxidized [2Fe-2S] ferredoxin (R12424, EC 2.8.1.8). Catalysed by lipoyl synthase: lipA.

Reaction sequence 20
(1) 5-(2-Hydroxyethyl)-4-methylthiazole <=> 4-Methyl-5-(2-phosphooxyethyl)thiazole. ATP + 5-(2-Hydroxyethyl)-4-methylthiazole <=> ADP + 4-Methyl-5-(2-phosphooxyethyl)thiazole (R04448, EC 2.7.1.50). Catalysed by hydroxyethylthiazole kinase: thiM (N9A08_02185).
(2) New starting compound: 4-Amino-5-hydroxymethyl-2-methylpyrimidine <=> 4-Amino-2-methyl-5-(phosphooxymethyl)pyrimidine. ATP + 4-Amino-5-hydroxymethyl-2-methylpyrimidine <=> ADP + 4-Amino-2-methyl-5-(phosphooxymethyl)pyrimidine (R03471, EC 2.7.1.49). Catalysed by hydroxymethylpyrimidine kinase / phosphomethylpyrimidine kinase / thiamine-phosphate diphosphorylase: N9A08_02175.
(3) 4-Amino-2-methyl-5-(phosphooxymethyl)pyrimidine <=> 4-Amino-5-hydroxymethyl-2-methylpyrimidine diphosphate. ATP + 4-Amino-2-methyl-5-(phosphooxymethyl)pyrimidine <=> ADP + 4-Amino-5-hydroxymethyl-2-methylpyrimidine diphosphate (R04509, EC 2.7.4.7). Catalysed by hydroxymethylpyrimidine kinase / phosphomethylpyrimidine kinase / thiamine-phosphate diphosphorylase: N9A08_02175.
(4) 4-Amino-5-hydroxymethyl-2-methylpyrimidine diphosphate + 4-Methyl-5-(2-phosphooxyethyl)thiazole <=> Thiamin monophosphate. 4-Amino-5-hydroxymethyl-2-methylpyrimidine diphosphate + 4-Methyl-5-(2-phosphooxyethyl)thiazole <=> Diphosphate + Thiamin monophosphate (R03223, EC 2.5.1.3). Catalysed by thiamine-phosphate pyrophosphorylase: thiE (N9A08_02180); hydroxymethylpyrimidine kinase / phosphomethylpyrimidine kinase / thiamine-phosphate diphosphorylase: N9A08_02175.

Reaction sequence 21
(1) 3-Phospho-D-glycerate <=> 3-Phosphonooxypyruvate. 3-Phospho-D-glycerate + NAD+ <=> 3-Phosphonooxypyruvate + NADH + H+ (R01513, EC 1.1.1.95). Catalysed by D-3-phosphoglycerate dehydrogenase / 2-oxoglutarate reductase: serA (N9A08_10305).
(2) 3-Phosphonooxypyruvate <=> O-Phospho-L-serine. O-Phospho-L-serine + 2-Oxoglutarate <=> 3-Phosphonooxypyruvate + L-Glutamate (R04173, EC 2.6.1.52). Catalysed by phosphoserine aminotransferase: serC (N9A08_02985).
(3) O-Phospho-L-serine <=> L-Serine. O-Phospho-L-serine + H2O <=> L-Serine + Orthophosphate (R00582, EC 3.1.3.3). Catalysed by phosphoserine phosphatase: serB (N9A08_08160).

Reaction sequence 22 (genes listed for only part of it)
(1) Oxaloacetate + Acetyl-CoA <=> Citrate. Reaction R00351.
(2) Citrate <=> Isocitrate. Citrate <=> cis-Aconitate + H2O (R01325, EC 4.2.1.3). Catalysed by aconitate hydratase A / 2-methylisocitrate dehydratase: acnA (N9A08_07005). Then: Isocitrate <=> cis-Aconitate + H2O (R01900, EC 4.2.1.3). Catalysed by aconitate hydratase A / 2-methylisocitrate dehydratase: acnA. Alternatively: Citrate <=> Isocitrate (R01324, EC 4.2.1.3). Catalysed by aconitate hydratase A / 2-methylisocitrate dehydratase: acnA.
(3) Isocitrate <=> 2-Oxoglutarate. Reaction R01899 then R00268 or R00267 or R00709.

Reaction sequence 23 (genes listed for only part of it)
(1) Pantothenate <=> D-4'-Phosphopantothenate. ATP + Pantothenate <=> ADP + D-4'-Phosphopantothenate (R03018, EC 2.7.1.33). Catalysed by type I pantothenate kinase: coaA (N9A08_12120).
(2) D-4'-Phosphopantothenate <=> (R)-4'-Phosphopantothenoyl-L-cysteine. Reaction R04230 or R04231.
(3) (R)-4'-Phosphopantothenoyl-L-cysteine <=> Pantetheine 4'-phosphate. Reaction R03269.
(4) Pantetheine 4'-phosphate <=> Dephospho-CoA. ATP + Pantetheine 4'-phosphate <=> Diphosphate + Dephospho-CoA (R03035, EC 2.7.7.3). Catalysed by pantetheine-phosphate adenylyltransferase: coaD (N9A08_10065).
(5) Dephospho-CoA <=> CoA. ATP + Dephospho-CoA <=> ADP + CoA (R00130, EC 2.7.1.24). Catalysed by dephospho-CoA kinase: coaE (N9A08_07915).

Reaction sequence 24 (genes listed for only part of it)
(1) D-Galactose <=> alpha-D-Galactose (R10619, EC 5.1.3.3). Catalysed by aldose 1-epimerase: N9A08_04720.
(2) alpha-D-Galactose <=> alpha-D-Galactose 1-phosphate. ATP + alpha-D-Galactose <=> ADP + alpha-D-Galactose 1-phosphate (R01092, EC 2.7.1.6). Catalysed by galactokinase: galK (N9A08_07735).
(3) alpha-D-Galactose 1-phosphate + UDP-glucose <=> UDP-alpha-D-galactose + D-Glucose 1-phosphate. UDP-glucose + alpha-D-Galactose 1-phosphate <=> D-Glucose 1-phosphate + UDP-alpha-D-galactose (R00955, EC 2.7.7.12). Catalysed by UDPglucose--hexose-1-phosphate uridylyltransferase: galT (N9A08_07730).
(4) UDP-alpha-D-galactose <=> UDP-glucose. Reaction R00291.

Reaction sequence 25
(1) Carbamoyl phosphate + L-Ornithine <=> L-Citrulline. Carbamoyl phosphate + L-Ornithine <=> Orthophosphate + L-Citrulline (R01398, EC 2.1.3.3). Catalysed by ornithine carbamoyltransferase: argF (N9A08_06275).
(2) L-Citrulline + L-Aspartate <=> N-(L-Arginino)succinate. ATP + L-Citrulline + L-Aspartate <=> AMP + Diphosphate + N-(L-Arginino)succinate (R01954, EC 6.3.4.5). Catalysed by argininosuccinate synthase: N9A08_06285.
(3) N-(L-Arginino)succinate <=> L-Arginine + Fumarate. N-(L-Arginino)succinate <=> Fumarate + L-Arginine (R01086, EC 4.3.2.1). Catalysed by argininosuccinate lyase: N9A08_04055, argH (N9A08_06290).

Reaction sequence 26
(1) D-Fructose 6-phosphate <=> D-Mannose 6-phosphate. D-Mannose 6-phosphate <=> D-Fructose 6-phosphate (R00772, EC 5.3.1.8). Catalysed by mannose-6-phosphate isomerase: manA (N9A08_04840).
(2) D-Mannose 6-phosphate <=> D-Mannose 1-phosphate (R01818, EC 5.4.2.8). Catalysed by phosphomannomutase: N9A08_02095, N9A08_05320.
(3) D-Mannose 1-phosphate <=> GDP-mannose. GTP + D-Mannose 1-phosphate <=> Diphosphate + GDP-mannose (R00885, EC 2.7.7.13). Catalysed by mannose-1-phosphate guanylyltransferase: N9A08_04595.

Reaction sequence 27
(1) L-Serine <=> O-Acetyl-L-serine. L-Serine + Acetyl-CoA <=> O-Acetyl-L-serine + CoA (R00586, EC 2.3.1.30). Catalysed by serine O-acetyltransferase: cysE (N9A08_09805).
(2) O-Acetyl-L-serine + Hydrogen sulfide <=> L-Cysteine. O-Acetyl-L-serine + Hydrogen sulfide <=> L-Cysteine + Acetate (R00897, EC 2.5.1.47). Catalysed by cysteine synthase: cysK (N9A08_09800).

Reaction sequence 28 (genes listed for only part of it)
(1) L-Glutamate <=> L-Glutamyl 5-phosphate. ATP + L-Glutamate <=> ADP + L-Glutamyl 5-phosphate (R00239, EC 2.7.2.11). Catalysed by glutamate 5-kinase: proB (N9A08_09510).
(2) L-Glutamyl 5-phosphate <=> L-Glutamate 5-semialdehyde. Reaction R03313.
(3) L-Glutamate 5-semialdehyde <=> (S)-1-Pyrroline-5-carboxylate. L-Glutamate 5-semialdehyde <=> (S)-1-Pyrroline-5-carboxylate + H2O (R03314). Non-enzymatic.
(4) (S)-1-Pyrroline-5-carboxylate <=> L-Proline. L-Proline + NADP+ <=> (S)-1-Pyrroline-5-carboxylate + NADPH + H+ (R01251, EC 1.5.1.2). Catalysed by pyrroline-5-carboxylate reductase: proC (N9A08_13645).

Reaction sequence 29 (genes listed for only part of it)
(1) D-Glucose 1-phosphate <=> dTDP-glucose. dTTP + D-Glucose 1-phosphate <=> Diphosphate + dTDP-glucose (R02328, EC 2.7.7.24). Catalysed by glucose-1-phosphate thymidylyltransferase: rfbA (N9A08_11140).
(2) dTDP-glucose <=> dTDP-4-oxo-6-deoxy-D-glucose. dTDP-glucose <=> dTDP-4-oxo-6-deoxy-D-glucose + H2O (R06513, EC 4.2.1.46). Catalysed by dTDP-glucose 4,6-dehydratase: rfbB (N9A08_11130).
(3) dTDP-4-oxo-6-deoxy-D-glucose <=> dTDP-4-dehydro-beta-L-rhamnose. Reaction R06514.
(4) dTDP-4-dehydro-beta-L-rhamnose <=> dTDP-L-rhamnose. Reaction R02777.

Reaction sequence 30
(1) UDP-N-acetyl-alpha-D-glucosamine <=> UDP-N-acetyl-D-mannosamine (R00420, EC 5.1.3.14). Catalysed by UDP-N-acetylglucosamine 2-epimerase (non-hydrolysing): wecB (N9A08_10095).
(2) UDP-N-acetyl-D-mannosamine <=> UDP-N-acetyl-D-mannosaminouronate. UDP-N-acetyl-D-mannosamine + 2 NAD+ + H2O <=> UDP-N-acetyl-D-mannosaminouronate + 2 NADH + 2 H+ (R03317, EC 1.1.1.336). Catalysed by UDP-N-acetyl-D-mannosaminuronic acid dehydrogenase: wecC (N9A08_10110).

Reaction sequence 31 (genes listed for only part of it)
(1) CO2 + D-Ribulose 1,5-bisphosphate <=> 3-Phospho-D-glycerate. Reaction R00024.
(2) 3-Phospho-D-glycerate <=> 3-Phospho-D-glyceroyl phosphate. Reaction R01512.
(3) 3-Phospho-D-glyceroyl phosphate <=> D-Glyceraldehyde 3-phosphate. Reaction R01061 (N9A08_09760), as in step 6 of reaction sequence 5.
(4) D-Glyceraldehyde 3-phosphate <=> Glycerone phosphate. Reaction R01015 (tpiA), as in step 5 of reaction sequence 5.
(5) D-Glyceraldehyde 3-phosphate + Glycerone phosphate <=> D-Fructose 1,6-bisphosphate. Reaction R01068 (fbaA), as in step 4 of reaction sequence 5.
(6) D-Fructose 1,6-bisphosphate <=> D-Fructose 6-phosphate. D-Fructose 1,6-bisphosphate + H2O <=> D-Fructose 6-phosphate + Orthophosphate (R00762, EC 3.1.3.11). Catalysed by fructose-1,6-bisphosphatase II: glpX (N9A08_04825).
(7) D-Fructose 6-phosphate + D-Glyceraldehyde 3-phosphate <=> D-Erythrose 4-phosphate + D-Xylulose 5-phosphate. Reaction R01067 (tkt), as in step 1 of reaction sequence 11.
(8) D-Erythrose 4-phosphate + Glycerone phosphate <=> Sedoheptulose 1,7-bisphosphate. Sedoheptulose 1,7-bisphosphate <=> Glycerone phosphate + D-Erythrose 4-phosphate (R01829, EC 4.1.2.13). Catalysed by fructose-bisphosphate aldolase, class II: fbaA.
(9) From the product of step 7: D-Erythrose 4-phosphate + D-Fructose 6-phosphate <=> Sedoheptulose 7-phosphate + D-Glyceraldehyde 3-phosphate. Reaction R08575 (tal), as in step 2 of reaction sequence 11.
(10) From the product of step 8: Sedoheptulose 1,7-bisphosphate <=> Sedoheptulose 7-phosphate. Reaction R01845.
(11) Sedoheptulose 7-phosphate + D-Glyceraldehyde 3-phosphate <=> D-Ribose 5-phosphate + D-Xylulose 5-phosphate. Reaction R01641 (tkt), as in step 3 of reaction sequence 11.
(12) D-Ribose 5-phosphate <=> D-Ribulose 5-phosphate. Reaction R01056 (N9A08_09630), as in step 5 of reaction sequence 11.
(13) From the product of step 11: D-Xylulose 5-phosphate <=> D-Ribulose 5-phosphate. Reaction R01529 (rpe), as in step 4 of reaction sequence 11.
(14) D-Ribulose 5-phosphate <=> D-Ribulose 1,5-bisphosphate. Reaction R01523.

Reaction sequence 32 (genes listed for only part of it)
(1) GTP <=> Formamidopyrimidine nucleoside triphosphate. GTP + H2O <=> Formamidopyrimidine nucleoside triphosphate (R00428, EC 3.5.4.16). Catalysed by GTP cyclohydrolase IA: folE (N9A08_00470).
(2) Formamidopyrimidine nucleoside triphosphate <=> 2,5-Diaminopyrimidine nucleoside triphosphate. Formamidopyrimidine nucleoside triphosphate + H2O <=> 2,5-Diaminopyrimidine nucleoside triphosphate + Formate (R05046, EC 3.5.4.16). Catalysed by GTP cyclohydrolase IA: folE.
(3) 2,5-Diaminopyrimidine nucleoside triphosphate <=> 2,5-Diamino-6-(5'-triphosphoryl-3',4'-trihydroxy-2'-oxopentyl)-amino-4-oxopyrimidine (R05048, EC 3.5.4.16). Catalysed by GTP cyclohydrolase IA: folE.
(4) 2,5-Diamino-6-(5'-triphosphoryl-3',4'-trihydroxy-2'-oxopentyl)-amino-4-oxopyrimidine <=> 7,8-Dihydroneopterin 3'-triphosphate. 7,8-Dihydroneopterin 3'-triphosphate + H2O <=> 2,5-Diamino-6-(5'-triphosphoryl-3',4'-trihydroxy-2'-oxopentyl)-amino-4-oxopyrimidine (R04639, EC 3.5.4.16). Catalysed by GTP cyclohydrolase IA: folE.
(5) 7,8-Dihydroneopterin 3'-triphosphate <=> Dihydroneopterin phosphate. Reaction R04638.
(6) Dihydroneopterin phosphate <=> 7,8-Dihydroneopterin. Reaction R04621.
(7) 7,8-Dihydroneopterin <=> 6-(Hydroxymethyl)-7,8-dihydropterin. 7,8-Dihydroneopterin <=> Glycolaldehyde + 6-(Hydroxymethyl)-7,8-dihydropterin (R03504, EC 4.1.2.25). Catalysed by 7,8-dihydroneopterin aldolase/epimerase/oxygenase: folB (N9A08_00480).
(8) 6-(Hydroxymethyl)-7,8-dihydropterin <=> 6-Hydroxymethyl-7,8-dihydropterin diphosphate. ATP + 6-(Hydroxymethyl)-7,8-dihydropterin <=> AMP + 6-Hydroxymethyl-7,8-dihydropterin diphosphate (R03503, EC 2.7.6.3). Catalysed by 2-amino-4-hydroxy-6-hydroxymethyldihydropteridine diphosphokinase: folK (N9A08_00485).
(9) From the product of step 7: 6-(Hydroxymethyl)-7,8-dihydropterin <=> Dihydropteroate. 6-(Hydroxymethyl)-7,8-dihydropterin + 4-Aminobenzoate <=> Dihydropteroate + H2O (R03066, EC 2.5.1.15). Catalysed by dihydropteroate synthase: folP (N9A08_00475).
(10) From the product of step 8: 6-Hydroxymethyl-7,8-dihydropterin diphosphate <=> Dihydropteroate. 6-Hydroxymethyl-7,8-dihydropterin diphosphate + 4-Aminobenzoate <=> Diphosphate + Dihydropteroate (R03067, EC 2.5.1.15). Catalysed by dihydropteroate synthase: folP.
(11) Dihydropteroate <=> Dihydrofolate. ATP + Dihydropteroate + L-Glutamate <=> ADP + Orthophosphate + Dihydrofolate (R02237, EC 6.3.2.12, 6.3.2.17). Catalysed by dihydrofolate synthase / folylpolyglutamate synthase: N9A08_09555.
(12) Dihydrofolate <=> Tetrahydrofolate. Reaction R00936 or R00939.

Reaction sequence 33 (genes listed for only part of it)
(1) Chorismate <=> Isochorismate (R01717, EC 5.4.4.2). Catalysed by menaquinone-specific isochorismate synthase: N9A08_13230.
(2) Isochorismate <=> 2-Succinyl-5-enolpyruvyl-6-hydroxy-3-cyclohexene-1-carboxylate. Isochorismate + 2-Oxoglutarate <=> 2-Succinyl-5-enolpyruvyl-6-hydroxy-3-cyclohexene-1-carboxylate + CO2 (R08165, EC 2.2.1.9). Catalysed by 2-succinyl-5-enolpyruvyl-6-hydroxy-3-cyclohexene-1-carboxylate synthase: menD (N9A08_13255).
(3) 2-Succinyl-5-enolpyruvyl-6-hydroxy-3-cyclohexene-1-carboxylate <=> (1R,6R)-6-Hydroxy-2-succinylcyclohexa-2,4-diene-1-carboxylate. Reaction R08166.
(4) (1R,6R)-6-Hydroxy-2-succinylcyclohexa-2,4-diene-1-carboxylate <=> 2-Succinylbenzoate. 2-Succinylbenzoate + H2O <=> (1R,6R)-6-Hydroxy-2-succinylcyclohexa-2,4-diene-1-carboxylate (R04031, EC 4.2.1.113). Catalysed by o-succinylbenzoate synthase: N9A08_13260.
(5) 2-Succinylbenzoate <=> 2-Succinylbenzoyl-CoA. ATP + 2-Succinylbenzoate + CoA <=> AMP + Diphosphate + 2-Succinylbenzoyl-CoA (R04030, EC 6.2.1.26). Catalysed by o-succinylbenzoate---CoA ligase: N9A08_13520.
(6) 2-Succinylbenzoyl-CoA <=> 1,4-Dihydroxy-2-naphthoyl-CoA. 2-Succinylbenzoyl-CoA <=> 1,4-Dihydroxy-2-naphthoyl-CoA + H2O (R07263, EC 4.1.3.36). Catalysed by naphthoate synthase: N9A08_13515.
(7) 1,4-Dihydroxy-2-naphthoyl-CoA <=> 1,4-Dihydroxy-2-naphthoate. Reaction R07262.
(8) 1,4-Dihydroxy-2-naphthoate + all-trans-Polyprenyl diphosphate <=> Demethylmenaquinol. all-trans-Polyprenyl diphosphate + 1,4-Dihydroxy-2-naphthoate <=> Demethylmenaquinol + Diphosphate + CO2 (R10757, EC 2.5.1.74). Catalysed by 1,4-dihydroxy-2-naphthoate polyprenyltransferase: N9A08_13525.
(9) Demethylmenaquinol <=> Menaquinol. Demethylmenaquinol + S-Adenosyl-L-methionine <=> Menaquinol + S-Adenosyl-L-homocysteine (R09736, EC 2.1.1.163). Catalysed by demethylmenaquinone methyltransferase / 2-methoxy-6-polyprenyl-1,4-benzoquinol methylase: N9A08_13225.

Reaction sequence 34 (genes listed for only part of it)
(1) L-Glutamate <=> L-Glutamyl-tRNA(Glu). tRNA(Glu) + L-Glutamate + ATP <=> L-Glutamyl-tRNA(Glu) + Diphosphate + AMP (R05578, EC 6.1.1.17). Catalysed by glutamyl-tRNA synthetase: gluQRS (N9A08_03420), gltX (N9A08_10215).
(2) L-Glutamyl-tRNA(Glu) <=> (S)-4-Amino-5-oxopentanoate. Reaction R04109.
(3) (S)-4-Amino-5-oxopentanoate <=> 5-Aminolevulinate. 5-Aminolevulinate <=> (S)-4-Amino-5-oxopentanoate (R02272, EC 5.4.3.8). Catalysed by glutamate-1-semialdehyde 2,1-aminomutase: hemL (N9A08_11460).
(4) 5-Aminolevulinate <=> Porphobilinogen. 2 5-Aminolevulinate <=> Porphobilinogen + 2 H2O (R00036, EC 4.2.1.24). Catalysed by porphobilinogen synthase: hemB (N9A08_11465).
(5) Porphobilinogen <=> Hydroxymethylbilane. 4 Porphobilinogen + H2O <=> Hydroxymethylbilane + 4 Ammonia (R00084, EC 2.5.1.61). Catalysed by hydroxymethylbilane synthase: hemC (N9A08_11475).
(6) Hydroxymethylbilane <=> Uroporphyrinogen III. Hydroxymethylbilane <=> Uroporphyrinogen III + H2O (R03165, EC 4.2.1.75). Catalysed by uroporphyrinogen III methyltransferase / synthase: N9A08_11470.
(7) Uroporphyrinogen III <=> Coproporphyrinogen III. Uroporphyrinogen III <=> Coproporphyrinogen III + 4 CO2 (R03197, EC 4.1.1.37). Catalysed by uroporphyrinogen decarboxylase: hemE (N9A08_11495).
(8) Coproporphyrinogen III <=> Protoporphyrinogen IX. Reaction R03220 or R06895.
(9) Protoporphyrinogen IX <=> Protoporphyrin. Protoporphyrinogen IX + 3 Oxygen <=> Protoporphyrin + 3 Hydrogen peroxide (R03222, EC 1.3.3.4). Catalysed by protoporphyrinogen/coproporphyrinogen III oxidase: hemG (N9A08_11490).
(10) Protoporphyrin <=> Heme. Reaction R00310.

Reaction sequence 35
(1) Chorismate <=> Anthranilate. Chorismate + Ammonia <=> Anthranilate + Pyruvate + H2O (R00985, EC 4.1.3.27). Catalysed by anthranilate synthase component I: N9A08_07420. Alternatively: Chorismate + L-Glutamine <=> Anthranilate + Pyruvate + L-Glutamate (R00986, EC 4.1.3.27). Catalysed by anthranilate synthase component I: N9A08_07420.
(2) Anthranilate <=> N-(5-Phospho-D-ribosyl)anthranilate. N-(5-Phospho-D-ribosyl)anthranilate + Diphosphate <=> Anthranilate + 5-Phospho-alpha-D-ribose 1-diphosphate (R01073, EC 2.4.2.18). Catalysed by anthranilate phosphoribosyltransferase: trpD (N9A08_08510).
(3) N-(5-Phospho-D-ribosyl)anthranilate <=> 1-(2-Carboxyphenylamino)-1-deoxy-D-ribulose 5-phosphate (R03509, EC 5.3.1.24). Catalysed by phosphoribosyl isomerase A: priA.
(4) 1-(2-Carboxyphenylamino)-1-deoxy-D-ribulose 5-phosphate <=> Indoleglycerol phosphate. 1-(2-Carboxyphenylamino)-1-deoxy-D-ribulose 5-phosphate <=> Indoleglycerol phosphate + CO2 + H2O (R03508, EC 4.1.1.48). Catalysed by indole-3-glycerol phosphate synthase: trpC (N9A08_07435).
(5) Indoleglycerol phosphate <=> L-Tryptophan. L-Serine + Indoleglycerol phosphate <=> L-Tryptophan + D-Glyceraldehyde 3-phosphate + H2O (R02722, EC 4.2.1.20). Catalysed by tryptophan synthase alpha chain: trpA (N9A08_07445); tryptophan synthase beta chain: trpB (N9A08_07440).

Reaction sequence 36 (genes listed for only part of it)
(1) L-Leucine <=> 4-Methyl-2-oxopentanoate. L-Leucine + 2-Oxoglutarate <=> 4-Methyl-2-oxopentanoate + L-Glutamate (R01090, EC 2.6.1.42). Catalysed by branched-chain amino acid aminotransferase: N9A08_10255.
(2) 4-Methyl-2-oxopentanoate + Enzyme N6-(lipoyl)lysine => [Dihydrolipoyllysine-residue (2-methylpropanoyl)transferase] S-(3-methylbutanoyl)dihydrolipoyllysine. 4-Methyl-2-oxopentanoate + Thiamin diphosphate <=> 3-Methyl-1-hydroxybutyl-ThPP + CO2 (R07601, EC 1.2.4.4). Catalysed by 2-oxoisovalerate dehydrogenase E1 component subunit alpha: N9A08_10465, pdhA (N9A08_15675); 2-oxoisovalerate dehydrogenase E1 component subunit beta: N9A08_10470, N9A08_15670. Then: 3-Methyl-1-hydroxybutyl-ThPP + Enzyme N6-(lipoyl)lysine <=> [Dihydrolipoyllysine-residue (2-methylpropanoyl)transferase] S-(3-methylbutanoyl)dihydrolipoyllysine + Thiamin diphosphate (R07602, EC 1.2.4.4). Catalysed by 2-oxoisovalerate dehydrogenase E1 component subunit alpha: N9A08_10465, pdhA; 2-oxoisovalerate dehydrogenase E1 component subunit beta: N9A08_10470, N9A08_15670.
(3) [Dihydrolipoyllysine-residue (2-methylpropanoyl)transferase] S-(3-methylbutanoyl)dihydrolipoyllysine <=> 3-Methylbutanoyl-CoA + Enzyme N6-(dihydrolipoyl)lysine. 3-Methylbutanoyl-CoA + Enzyme N6-(dihydrolipoyl)lysine <=> CoA + [Dihydrolipoyllysine-residue (2-methylpropanoyl)transferase] S-(3-methylbutanoyl)dihydrolipoyllysine (R04097, EC 2.3.1.168). Catalysed by 2-oxoisovalerate dehydrogenase E2 component (dihydrolipoyl transacylase): N9A08_05805, N9A08_13280.
(4) Enzyme N6-(dihydrolipoyl)lysine <=> Enzyme N6-(lipoyl)lysine. Enzyme N6-(dihydrolipoyl)lysine + NAD+ <=> Enzyme N6-(lipoyl)lysine + NADH + H+ (R07618, EC 1.8.1.4). Catalysed by dihydrolipoyl dehydrogenase: lpdA.
(5) From the product of step 3: 3-Methylbutanoyl-CoA <=> 3-Methylcrotonyl-CoA. Reaction R04095.
(6) 3-Methylcrotonyl-CoA <=> 3-Methylglutaconyl-CoA. ATP + 3-Methylcrotonyl-CoA + HCO3- <=> ADP + Orthophosphate + 3-Methylglutaconyl-CoA (R04138, EC 6.4.1.4). Catalysed by 3-methylcrotonyl-CoA carboxylase alpha subunit: N9A08_05825; 3-methylcrotonyl-CoA carboxylase beta subunit: N9A08_05820.
(7) 3-Methylglutaconyl-CoA <=> (S)-3-Hydroxy-3-methylglutaryl-CoA. Reaction R02085.
(8) (S)-3-Hydroxy-3-methylglutaryl-CoA <=> Acetoacetate. Reaction R01360.

Reaction sequence 37 (genes listed for only part of it)
(1) Acetyl-CoA + Oxaloacetate <=> Citrate. Reaction R00351.
(2) Citrate <=> Isocitrate. Reaction R01325 (acnA), as in step 2 of reaction sequence 22. Then: Reaction R01900 (acnA), as in step 2 of reaction sequence 22. Alternatively: Reaction R01324 (acnA), as in step 2 of reaction sequence 22.
(3) Isocitrate <=> 2-Oxoglutarate. Reaction R01899 then R00268 or R00267 or R00709.
(4) 2-Oxoglutarate + Enzyme N6-(lipoyl)lysine => [Dihydrolipoyllysine-residue succinyltransferase] S-succinyldihydrolipoyllysine. 2-Oxoglutarate + Thiamin diphosphate <=> 3-Carboxy-1-hydroxypropyl-ThPP + CO2 (R00621, EC 1.2.4.2). Catalysed by multifunctional 2-oxoglutarate metabolism enzyme: N9A08_10875. Then: 3-Carboxy-1-hydroxypropyl-ThPP + Enzyme N6-(lipoyl)lysine <=> [Dihydrolipoyllysine-residue succinyltransferase] S-succinyldihydrolipoyllysine + Thiamin diphosphate (R03316, EC 1.2.4.2). Catalysed by multifunctional 2-oxoglutarate metabolism enzyme: N9A08_10875. Alternatively: 2-Oxoglutarate + Enzyme N6-(lipoyl)lysine <=> [Dihydrolipoyllysine-residue succinyltransferase] S-succinyldihydrolipoyllysine + CO2 (R01700, EC 1.2.4.2). Catalysed by multifunctional 2-oxoglutarate metabolism enzyme: N9A08_10875.
(5) [Dihydrolipoyllysine-residue succinyltransferase] S-succinyldihydrolipoyllysine => Succinyl-CoA + Enzyme N6-(dihydrolipoyl)lysine. Succinyl-CoA + Enzyme N6-(dihydrolipoyl)lysine <=> CoA + [Dihydrolipoyllysine-residue succinyltransferase] S-succinyldihydrolipoyllysine (R02570, EC 2.3.1.61). Catalysed by multifunctional 2-oxoglutarate metabolism enzyme: N9A08_10875.
(6) Enzyme N6-(dihydrolipoyl)lysine <=> Enzyme N6-(lipoyl)lysine. Reaction R07618 (lpdA), as in step 4 of reaction sequence 36.
(7) Succinyl-CoA <=> Succinate. ATP + Succinate + CoA <=> ADP + Orthophosphate + Succinyl-CoA (R00405, EC 6.2.1.5). Catalysed by succinyl-CoA synthetase alpha subunit: sucD (N9A08_03085); succinyl-CoA synthetase beta subunit: sucC (N9A08_03080).
(8) Succinate <=> Fumarate. Quinone + Succinate <=> Hydroquinone + Fumarate (R02164, EC 1.3.5.1). Catalysed by succinate dehydrogenase flavoprotein subunit: sdhA (N9A08_04580); succinate dehydrogenase iron-sulfur subunit: N9A08_04575; succinate dehydrogenase cytochrome b subunit: sdhC (N9A08_04590).
(9) Fumarate <=> (S)-Malate. Reaction R01082.
(10) (S)-Malate <=> Oxaloacetate. Reaction R00342 or R00361.

Name of this pathway: Metabolic pathways - Arthrobacter koreensis
KEGG pathway ako01100
